Pyrimidine metabolism in an organism or community that the file does not name
Subsystem of SRR9222442.asm1 (Gibbons-Lab/2021_microbiome_course_data), a genome-scale metabolic model of an organism or community that the file does not name. It holds 9 reactions and 8 genes.
The model file names no subsystems; reactions are grouped by the subsystem or pathway that their identifiers have in BiGG, VMH, KEGG or MetaCyc, so a group may be only a fragment of its pathway.

1. DCTP deaminase (DCTPD2), EC 3.5.4.13
   CTP + H2O + H+ → Ammonium + UTP  (cytosol)
   Genes: k141_1016_59

2. RNTR4_2
   Reduced FMN + UTP → DUTP + FMN C17H19N4O9P + H2O  (cytosol)
   Genes: k141_274_7

3. Dihydropyrimidinase (DHPD), EC 3.5.2.2
   5,6-dihydrouracil + H2O → N-Carbamoyl-beta-alanine + H+  (cytosol)

4. Beta-ureidopropionase (BUPN), EC 3.5.1.6
   N-Carbamoyl-beta-alanine + H2O + 2 H+ → Beta-Alanine + CO2 + Ammonium  (cytosol)
   Genes: k141_834_85

5. Pyrimidine-nucleoside phosphorylase (cytosine) (PYNP1), EC 2.4.2.2
   Cytosine + Alpha-D-Ribose 1-phosphate ⇌ Cytidine + Phosphate  (cytosol)
   Genes: k141_47_9

6. ITP:cytidine 5'-phosphotransferase (ITCY), EC 2.7.1.48
   Cytidine + ITP → CMP + H+ + IDP  (cytosol)
   Genes: k141_1016_58

7. Pyruvate kinase(5) (PYK5), EC 2.7.1.40
   H+ + IDP + Phosphoenolpyruvate → ITP + Pyruvate  (cytosol)
   Genes: k141_47_15 or k141_645_320 or k141_681_35

8. Uridine kinase (ITP:Uridine) (URIK3), EC 2.7.1.48
   ITP + Uridine → H+ + IDP + UMP  (cytosol)
   Genes: k141_1016_58

9. RNTR3_2
   CTP + Reduced FMN → DCTP + FMN C17H19N4O9P + H2O  (cytosol)
   Genes: k141_274_7